One subsystem of target_model_Cluster23_nrps (kaist-sbml/gem), a genome-scale metabolic model of an organism or community that the file does not name: 197 reactions and 185 genes (part 1 of 2).

1. 4-amino-4-deoxychorismate synthase, EC 2.6.1.85
   L-Glutamine + chorismate => L-Glutamate + 4-amino-4-deoxychorismate  (cytoplasm)
   Genes: SAP1_RS22490 or SAP1_RS06405

2. 4-aminobenzoate synthase, EC 4.1.3.38
   4-amino-4-deoxychorismate => 4-Aminobenzoate + Pyruvate + H+  (cytoplasm)

3. dihydropteroate synthase, EC 2.5.1.15
   6-hydroxymethyl-dihydropterin pyrophosphate + 4-Aminobenzoate => Dihydropteroate + Diphosphate  (cytoplasm)
   Genes: SAP1_RS24205

4. dihydrofolate synthase, EC 6.3.2.12, 6.3.2.17
   L-Glutamate + ATP + Dihydropteroate => H+ + 7,8-Dihydrofolate + Phosphate + ADP  (cytoplasm)
   Genes: SAP1_RS28210

5. dihydrofolate reductase, EC 1.5.1.3
   Nicotinamide adenine dinucleotide phosphate - reduced + H+ + 7,8-Dihydrofolate <=> 5,6,7,8-Tetrahydrofolate + Nicotinamide adenine dinucleotide phosphate  (cytoplasm)

6. 1-deoxy-D-xylulose 5-phosphate synthase, EC 2.2.1.7
   Glyceraldehyde 3-phosphate + Pyruvate + H+ => CO2 + 1-deoxy-D-xylulose 5-phosphate  (cytoplasm)
   Genes: SAP1_RS10005 or SAP1_RS11800 or SAP1_RS08750

7. 1-deoxy-D-xylulose reductoisomerase, EC 1.1.1.267
   Nicotinamide adenine dinucleotide phosphate - reduced + H+ + 1-deoxy-D-xylulose 5-phosphate => Nicotinamide adenine dinucleotide phosphate + 2-C-methyl-D-erythritol 4-phosphate  (cytoplasm)
   Genes: SAP1_RS13410

8. 2-C-methyl-D-erythritol 4-phosphate cytidylyltransferase, EC 2.7.7.60
   CTP + H+ + 2-C-methyl-D-erythritol 4-phosphate => 4-(cytidine 5'-diphospho)-2-C-methyl-D-erythritol + Diphosphate  (cytoplasm)
   Genes: SAP1_RS20565

9. 4-(cytidine 5'-diphospho)-2-C-methyl-D-erythritol kinase, EC 2.7.1.148
   4-(cytidine 5'-diphospho)-2-C-methyl-D-erythritol + ATP => 2-phospho-4-(cytidine 5'-diphospho)-2-C-methyl-D-erythritol + ADP + H+  (cytoplasm)
   Genes: SAP1_RS18590

10. 2-C-methyl-D-erythritol 2,4-cyclodiphosphate synthase, EC 4.6.1.12
   2-phospho-4-(cytidine 5'-diphospho)-2-C-methyl-D-erythritol => 2-C-methyl-D-erythritol 2,4-cyclodiphosphate + CMP  (cytoplasm)
   Genes: SAP1_RS20560

11. 2C-methyl-D-erythritol 2,4 cyclodiphosphate dehydratase
   2-C-methyl-D-erythritol 2,4-cyclodiphosphate + Nicotinamide adenine dinucleotide - reduced => H2O + 1-hydroxy-2-methyl-2-(E)-butenyl 4-diphosphate + Nicotinamide adenine dinucleotide  (cytoplasm)
   Genes: SAP1_RS13400 or SAP1_RS08755

12. 1-hydroxy-2-methyl-2-(E)-butenyl 4-diphosphate reductase (dmpp), EC 1.17.1.2
   H+ + 1-hydroxy-2-methyl-2-(E)-butenyl 4-diphosphate + Nicotinamide adenine dinucleotide - reduced => Dimethylallyl diphosphate + H2O + Nicotinamide adenine dinucleotide  (cytoplasm)
   Genes: SAP1_RS16685

13. dimethylallyltranstransferase, EC 2.5.1.1
   Dimethylallyl diphosphate + Isopentenyl diphosphate => Diphosphate + Geranyl diphosphate  (cytoplasm)
   Genes: SAP1_RS05630 or SAP1_RS15620 or SAP1_RS15665 or SAP1_RS06165 or SAP1_RS08775

14. geranyltranstransferase, EC 2.5.1.10
   Geranyl diphosphate + Isopentenyl diphosphate => Farnesyl diphosphate + Diphosphate  (cytoplasm)
   Genes: SAP1_RS05630 or SAP1_RS15620 or SAP1_RS15665 or SAP1_RS06165 or SAP1_RS08775

15. farnesyltranstransferase, EC 2.5.1.29
   Isopentenyl diphosphate + Farnesyl diphosphate => Geranylgeranyl diphosphate + Diphosphate  (cytoplasm)
   Genes: SAP1_RS05630 or SAP1_RS15620 or SAP1_RS15665 or SAP1_RS06165 or SAP1_RS08775

16. geranylgeranyltranstransferase, EC 2.5.1.81
   Geranylgeranyl diphosphate + Isopentenyl diphosphate => all-trans-Pentaprenyl diphosphate + Diphosphate  (cytoplasm)
   Genes: SAP1_RS25180 or SAP1_RS15620 or SAP1_RS08775

17. trans-pentaprenyltranstransferase
   Isopentenyl diphosphate + all-trans-Pentaprenyl diphosphate => all-trans-Hexaprenyl diphosphate + Diphosphate  (cytoplasm)
   Genes: SAP1_RS25180 or SAP1_RS15620 or SAP1_RS08775

18. trans-hexaprenyltranstransferase, EC 2.5.1.-
   all-trans-Hexaprenyl diphosphate + Isopentenyl diphosphate => Diphosphate + all-trans-Heptaprenyl diphosphate  (cytoplasm)
   Genes: SAP1_RS25180 or SAP1_RS15620 or SAP1_RS08775

19. trans-hexaprenyltranstransferase
   Isopentenyl diphosphate + all-trans-Heptaprenyl diphosphate => all-trans-Octaprenyl diphosphate + Diphosphate  (cytoplasm)
   Genes: SAP1_RS25180 or SAP1_RS15620 or SAP1_RS08775

20. trans-octaprenyltranstransferase
   all-trans-Octaprenyl diphosphate + Isopentenyl diphosphate => all-trans-Nonaprenyl diphosphate + Diphosphate  (cytoplasm)
   Genes: SAP1_RS25180 or SAP1_RS15620 or SAP1_RS08775

21. 1,4-dihydroxy-2-naphthoate nonaprenyltransferase
   H+ + all-trans-Nonaprenyl diphosphate + 1,4-Dihydroxy-2-naphthoate => 2-Demethylmenaquinol 9 + CO2 + Diphosphate  (cytoplasm)

22. S-adenosylmethione:2-demthylmenaquinole methyltransferase (menaquinone 9)
   2-Demethylmenaquinol 9 + S-Adenosyl-L-methionine => Menaquinol 9 + H+ + S-Adenosyl-L-homocysteine  (cytoplasm)
   Genes: SAP1_RS25010

23. Heme O synthase, EC 2.5.1.-
   Protoheme + Farnesyl diphosphate + H2O => Heme O + Diphosphate  (cytoplasm)
   Genes: SAP1_RS32580

24. Heme A synthase, EC 1.3
   H2O + Heme O => Heme A + 4 H+  (cytoplasm)
   Genes: SAP1_RS32600

25. Undecaprenyl diphosphate synthase, EC 2.5.1, 2.5.1.31, 2.5.1.
   Farnesyl diphosphate + 8 Isopentenyl diphosphate => Undecaprenyl diphosphate + 8 Diphosphate  (cytoplasm)
   Genes: SAP1_RS29125 or SAP1_RS16820

26. isopentenyl-diphosphate D-isomerase, EC 5.3.3.2
   Isopentenyl diphosphate <=> Dimethylallyl diphosphate  (cytoplasm)
   Genes: SAP1_RS08835

27. 1-hydroxy-2-methyl-2-(E)-butenyl 4-diphosphate reductase (ipdp), EC 1.17.1.2
   H+ + 1-hydroxy-2-methyl-2-(E)-butenyl 4-diphosphate + Nicotinamide adenine dinucleotide - reduced => H2O + Nicotinamide adenine dinucleotide + Isopentenyl diphosphate  (cytoplasm)
   Genes: SAP1_RS16685

28. thiazole phosphate synthesis
   IscS with bound sulfur + 1-deoxy-D-xylulose 5-phosphate + dehydroglycine + Nicotinamide adenine dinucleotide phosphate - reduced + H+ + ATP => 4-Methyl-5-(2-phosphoethyl)-thiazole + CO2 + 2 H2O + AMP + Nicotinamide adenine dinucleotide phosphate + IscS sulfur acceptor protein + Diphosphate  (cytoplasm)
   Genes: SAP1_RS31460 and SAP1_RS15305 and SAP1_RS31220 and SAP1_RS14395

29. thiamine-phosphate diphosphorylase, EC 2.5.1.3
   2-Methyl-4-amino-5-hydroxymethylpyrimidine diphosphate + 4-Methyl-5-(2-phosphoethyl)-thiazole + H+ => Thiamin monophosphate + Diphosphate  (cytoplasm)
   Genes: SAP1_RS31485

30. thiamine-phosphate kinase, EC 2.7.4.16
   ATP + Thiamin monophosphate => ADP + Thiamine diphosphate  (cytoplasm)
   Genes: SAP1_RS13970

31. ISC/NIF Cysteine desulfuration
   L-Cysteine + IscS sulfur acceptor protein => L-Alanine + IscS with bound sulfur  (cytoplasm)
   Genes: SAP1_RS15305 or SAP1_RS31220 or SAP1_RS14395

32. alanine transaminase
   Pyridoxal 5'-phosphate + L-Alanine => Pyruvate + Pyridoxamine 5'-phosphate  (cytoplasm)
   Genes: SAP1_RS07935 or SAP1_RS14495 or SAP1_RS17750 or SAP1_RS15155

33. pyridoxamine 5'-phosphate oxidase, EC 1.4.3.5
   O2 + H2O + Pyridoxamine 5'-phosphate => Ammonium + Hydrogen peroxide + Pyridoxal 5'-phosphate  (cytoplasm)
   Genes: SAP1_RS20010

34. D-alanine transaminase
   D-Alanine + Pyridoxal 5'-phosphate => Pyridoxamine 5'-phosphate + Pyruvate  (cytoplasm)
   Genes: SAP1_RS07935 or SAP1_RS14495 or SAP1_RS17750 or SAP1_RS15155

35. 8-amino-7-oxononanoate synthase, EC 2.3.1.47
   L-Alanine + Pimeloyl-[acyl-carrier protein] => CO2 + acyl carrier protein + 8-Amino-7-oxononanoate  (cytoplasm)
   Genes: SAP1_RS08655 or SAP1_RS00965 or SAP1_RS36535

36. adenosylmethionine-8-amino-7-oxononanoate transaminase, EC 2.6.1.62
   S-Adenosyl-L-methionine + 8-Amino-7-oxononanoate <=> 7,8-Diaminononanoate + S-Adenosyl-4-methylthio-2-oxobutanoate  (cytoplasm)
   Genes: SAP1_RS23595 or SAP1_RS17755 or SAP1_RS13645 or SAP1_RS36525

37. dethiobiotin synthase, EC 6.3.3.3
   CO2 + ATP + 7,8-Diaminononanoate => 3 H+ + Dethiobiotin + Phosphate + ADP  (cytoplasm)
   Genes: SAP1_RS36520

38. Biotin synthase
   S-Adenosyl-L-methionine + [2Fe-2S] iron-sulfur cluster + Dethiobiotin => 5'-Deoxyadenosine + Biotin + L-Methionine + [2Fe-1S] desulfurated iron-sulfur cluster + H+  (cytoplasm)
   Genes: SAP1_RS36530

39. SUF [2Fe-2S] regeneration
   SufBCD scaffold complex + H2O + [2Fe-1S] desulfurated iron-sulfur cluster + SufSE with bound sulfur + ATP => SufSE sulfur acceptor complex + Phosphate + ADP + SufBCD with bound [2Fe-2S] cluster + 5 H+  (cytoplasm)
   Genes: SAP1_RS32645 and SAP1_RS31275 and SAP1_RS32640 and SAP1_RS32630 and SAP1_RS32625

40. SUF [2Fe-2S] Synthesis II
   Flavin adenine dinucleotide reduced + H2O + ATP + 2 Fe2+ + SufBCD with bound [2Fe-2S] cluster + 2 SufSE with bound sulfur => SufBCD with two bound [2Fe-2S] clusters + ADP + Phosphate + 2 SufSE sulfur acceptor complex + Flavin adenine dinucleotide oxidized + 7 H+  (cytoplasm)
   Genes: SAP1_RS32645 and SAP1_RS31275 and SAP1_RS32640 and SAP1_RS32630 and SAP1_RS32625

41. SUF [4Fe-4S] Reduction
   Flavin adenine dinucleotide reduced + SufBCD with two bound [2Fe-2S] clusters + 2 H+ => Flavin adenine dinucleotide oxidized + SufBCD with bound [4Fe-4S] cluster  (cytoplasm)
   Genes: SAP1_RS32640 and SAP1_RS32630 and SAP1_RS32625

42. SUF [4Fe-4S] Transfer
   SufBCD with bound [4Fe-4S] cluster + 4 H+ => [4Fe-4S] iron-sulfur cluster + SufBCD scaffold complex  (cytoplasm)
   Genes: SAP1_RS32640 and SAP1_RS32630 and SAP1_RS32625

43. Lipoate synthase
   2 S-Adenosyl-L-methionine + octanoate (protein bound) + Nicotinamide adenine dinucleotide + [4Fe-4S] iron-sulfur cluster => 2 5'-Deoxyadenosine + [2Fe-2S] iron-sulfur cluster + 2 L-Methionine + lipoate (protein bound) + 2 Fe2+ + Nicotinamide adenine dinucleotide - reduced  (cytoplasm)
   Genes: SAP1_RS31040

44. 5'-deoxyadenosine nuclosidase
   H2O + 5'-Deoxyadenosine => 5'-deoxyribose + Adenine  (cytoplasm)

45. Ferrochelatase, EC 4.99.1.1
   Fe2+ + Protoporphyrin => Protoheme + 2 H+  (cytoplasm)
   Genes: SAP1_RS12605

46. SUF [2Fe-2S] Synthesis
   Flavin adenine dinucleotide reduced + SufBCD scaffold complex + 2 SufSE with bound sulfur + H2O + 2 Fe2+ + ATP => 7 H+ + SufBCD with bound [2Fe-2S] cluster + Phosphate + Flavin adenine dinucleotide oxidized + ADP + 2 SufSE sulfur acceptor complex  (cytoplasm)
   Genes: SAP1_RS32645 and SAP1_RS31275 and SAP1_RS32640 and SAP1_RS32630 and SAP1_RS32625

47. SUF [2Fe-2S] Transfer
   SufBCD with bound [2Fe-2S] cluster + 4 H+ => [2Fe-2S] iron-sulfur cluster + SufBCD scaffold complex  (cytoplasm)
   Genes: SAP1_RS32640 and SAP1_RS32630 and SAP1_RS32625

48. SUF Cysteine desulfuration
   SufSE sulfur acceptor complex + L-Cysteine => L-Alanine + SufSE with bound sulfur  (cytoplasm)
   Genes: SAP1_RS32645 or SAP1_RS31275

49. sirohydrochlorin ferrochelatase, EC 4.99.1.4
   sirohydrochlorin + Fe2+ => Siroheme + 3 H+  (cytoplasm)
   Genes: SAP1_RS34990

50. biotin-[acetyl-CoA-carboxylase] ligase, EC 6.2.1.11, 6.3.4.10, 6.3.4.11
   Biotin + H+ + ATP => Biotinyl-5'-AMP + Diphosphate  (cytoplasm)
   Genes: SAP1_RS17300

51. acyl-carrier-protein phosphodiesterase, EC 3.1.4.14
   acyl carrier protein + H2O => apoprotein + Pantetheine 4'-phosphate + H+  (cytoplasm)
   Genes: SAP1_RS22540

52. acyl-carrier protein synthase, EC 2.7.8.7
   apoprotein + Coenzyme A => Adenosine 3',5'-bisphosphate + acyl carrier protein + H+  (cytoplasm)
   Genes: SAP1_RS25695

53. pantetheine-phosphate adenylyltransferase, EC 2.7.7.3
   H+ + ATP + Pantetheine 4'-phosphate => Dephospho-CoA + Diphosphate  (cytoplasm)
   Genes: SAP1_RS13935

54. dephospho-CoA kinase, EC 2.7.1.24
   Dephospho-CoA + ATP => Coenzyme A + ADP + H+  (cytoplasm)
   Genes: SAP1_RS32180

55. MoaD sulfuration (nadh, assumed)
   MoaD Protein with bound AMP + IscS with bound sulfur + Nicotinamide adenine dinucleotide - reduced => AMP + Nicotinamide adenine dinucleotide + IscS sulfur acceptor protein + MoaD Protein with thiocarboxylate  (cytoplasm)
   Genes: SAP1_RS15935 and SAP1_RS15305 and SAP1_RS31220 and SAP1_RS14395

56. molybdopterin synthase
   Cu2+ + 2 MoaD Protein with thiocarboxylate + cyclic pyranopterin monophosphate => 2 MoaD Protein with carboxylate + molybdopterin + 5 H+  (cytoplasm)
   Genes: SAP1_RS15935

57. molybdopterin synthase sulfurylase
   MoaD Protein with carboxylate + ATP + H+ => MoaD Protein with bound AMP + Diphosphate  (cytoplasm)
   Genes: SAP1_RS16050

58. molybdopterin adenylyltransferase, EC 2.7.7.75
   ATP + H+ + molybdopterin => adenylated molybdopterin + Diphosphate  (cytoplasm)
   Genes: SAP1_RS19020

59. bis-molybdenum cofactor synthase
   molybdenum cofactor + adenylated molybdopterin => AMP + Cu2+ + bis-molybdenum cofactor  (cytoplasm)
   Genes: SAP1_RS19030

60. bis-molybdopterin guanine dinucleotide synthase (single GDP)
   bis-molybdenum cofactor + H+ + GTP => bis-molybdopterin mono-guanine dinucleotide + Diphosphate  (cytoplasm)
   Genes: SAP1_RS22645

61. bis-molybdopterin guanine dinucleotide synthase
   bis-molybdopterin mono-guanine dinucleotide + GTP + H+ => bis-molybdopterin guanine dinucleotide + Diphosphate  (cytoplasm)
   Genes: SAP1_RS22645

62. tungsten bispterin cofactor synthase
   tungsten binding cofactor + adenylated molybdopterin => Cu2+ + tungsten bispterin cofactor + AMP  (cytoplasm)
   Genes: SAP1_RS19030

63. tungsten bispterin guanine dinucleotide synthase (single GDP)
   H+ + GTP + tungsten bispterin cofactor => tungsten bispterin cofactor mono-guanine dinucleotide + Diphosphate  (cytoplasm)
   Genes: SAP1_RS22645

64. tungsten bispterin guanine dinucleotide synthase
   tungsten bispterin cofactor mono-guanine dinucleotide + H+ + GTP => Diphosphate + tungsten bispterin cofactor guanine dinucleotide  (cytoplasm)
   Genes: SAP1_RS22645

65. molybdenum cofactor synthase
   adenylated molybdopterin + Molybdate + 2 H+ => Cu2+ + molybdenum cofactor + H2O + AMP  (cytoplasm)
   Genes: SAP1_RS19030

66. molybdopterin guanine dinucleotide synthase
   GTP + molybdenum cofactor + H+ => Diphosphate + molybdopterin guanine dinucleotide  (cytoplasm)
   Genes: SAP1_RS22645

67. tungsten pterin cofactor synthase
   tungstate + adenylated molybdopterin + 2 H+ => tungsten binding cofactor + Cu2+ + H2O + AMP  (cytoplasm)
   Genes: SAP1_RS19030

68. Glutamyl-tRNA synthetase, EC 6.1.1, 6.1.1.17, 6.1.1.24
   L-Glutamate + tRNA (Glu) + ATP => L-Glutamyl-tRNA(Glu) + AMP + Diphosphate  (cytoplasm)
   Genes: SAP1_RS14075

69. glutamyl-tRNA reductase, EC 1.2.1.70
   L-Glutamyl-tRNA(Glu) + H+ + Nicotinamide adenine dinucleotide phosphate - reduced => L-Glutamate 1-semialdehyde + Nicotinamide adenine dinucleotide phosphate + tRNA (Glu)  (cytoplasm)
   Genes: SAP1_RS24555

70. glutamate-1-semialdehyde aminotransferase, EC 5.4.3.8
   L-Glutamate 1-semialdehyde <=> 5-Amino-4-oxopentanoate  (cytoplasm)
   Genes: SAP1_RS24830

71. porphobilinogen synthase, EC 4.2.1.24
   2 5-Amino-4-oxopentanoate => Porphobilinogen + H+ + 2 H2O  (cytoplasm)
   Genes: SAP1_RS24570

72. hydroxymethylbilane synthase, EC 2.5.1.61, 4.3.1.8
   H2O + 4 Porphobilinogen => 4 Ammonium + Hydroxymethylbilane  (cytoplasm)
   Genes: SAP1_RS24560 or SAP1_RS05710

73. uroporphyrinogen-III synthase, EC 4.2.1.75
   Hydroxymethylbilane => H2O + Uroporphyrinogen III  (cytoplasm)
   Genes: SAP1_RS24565

74. uroporphyrinogen methyltransferase, EC 2.1.1.107
   2 S-Adenosyl-L-methionine + Uroporphyrinogen III => dihydrosirohydrochlorin + H+ + 2 S-Adenosyl-L-homocysteine  (cytoplasm)
   Genes: SAP1_RS34990

75. precorrin-2 C20-methyltransferase, EC 2.1.1.130
   dihydrosirohydrochlorin + S-Adenosyl-L-methionine => H+ + S-Adenosyl-L-homocysteine + Precorrin 3A  (cytoplasm)
   Genes: SAP1_RS33055

76. precorrin-3B synthase
   0.5 O2 + Precorrin 3A + H+ => Precorrin 3B  (cytoplasm)

77. precorrin-3B C17-methyltransferase, EC 2.1.1.131
   S-Adenosyl-L-methionine + Precorrin 3B => Precorrin 4 + S-Adenosyl-L-homocysteine + 3 H+  (cytoplasm)
   Genes: SAP1_RS33035

78. precorrin-4 C11-methyltransferase, EC 2.1.1.133
   Precorrin 4 + S-Adenosyl-L-methionine => Precorrin 5 + S-Adenosyl-L-homocysteine + H+  (cytoplasm)
   Genes: SAP1_RS33045

79. precorrin-6A synthase
   Precorrin 5 + H2O + S-Adenosyl-L-methionine => H+ + S-Adenosyl-L-homocysteine + Precorrin 6A + Acetate  (cytoplasm)
   Genes: SAP1_RS08510

80. precorrin-6A reductase, EC 1.3.1.54
   Precorrin 6A + H+ + Nicotinamide adenine dinucleotide phosphate - reduced => Precorrin 6B + Nicotinamide adenine dinucleotide phosphate  (cytoplasm)
   Genes: SAP1_RS08520

81. precorrin-6Y C5,15-methyltransferase (decarboxylating), EC 2.1.1.132
   2 S-Adenosyl-L-methionine + Precorrin 6B => 2 S-Adenosyl-L-homocysteine + Precorrin 8 + CO2 + 2 H+  (cytoplasm)
   Genes: SAP1_RS34980 or SAP1_RS33040

82. precorrin-8X methylmutase, EC 5.4.99.61
   Precorrin 8 + H+ => Hydrogenobyrinate  (cytoplasm)
   Genes: SCO3282

83. hydrogenobyrinic acid a,c-diamide synthase (glutamine-hydrolysing)
   H2O + 2 L-Glutamine + Hydrogenobyrinate + 2 ATP => Hydrogenobyrinate a,c diamide + 2 L-Glutamate + 2 ADP + Diphosphate + 2 H+  (cytoplasm)
   Genes: SAP1_RS33060

84. O-Phospho-4-hydroxy-L-threonine:2-oxoglutarate aminotransferase, EC 2.6.1.52
   L-Glutamate + 2-Oxo-3-hydroxy-4-phosphobutanoate <=> O-Phospho-4-hydroxy-L-threonine + 2-Oxoglutarate  (cytoplasm)
   Genes: SAP1_RS20125

85. 4-Hydroxy-L-threonine synthase, EC 4.2.3, 4.2.3.1
   H2O + O-Phospho-4-hydroxy-L-threonine => 4-Hydroxy-L-threonine + Phosphate  (cytoplasm)
   Genes: SAP1_RS15200 or SAP1_RS20380

86. cobaltochelatase, EC 6.6.1.2
   Hydrogenobyrinate a,c diamide + Co2+ + H2O + ATP => Cob(II)yrinate a,c diamide + Phosphate + ADP + 2 H+  (cytoplasm)
   Genes: SAP1_RS33075

87. cob(II)yrinic acid a,c-diamide reductase
   2 Cob(II)yrinate a,c diamide + Nicotinamide adenine dinucleotide - reduced => 2 Cob(I)yrinate a,c diamide + Nicotinamide adenine dinucleotide + H+  (cytoplasm)

88. cob(I)yrinic acid a,c-diamide adenosyltransferase, EC 2.5.1.17
   Cob(I)yrinate a,c diamide + H+ + ATP => Inorganic triphosphate + Adenosyl cobyrinate diamide  (cytoplasm)
   Genes: SAP1_RS33065

89. adenosylcobyric acid synthase (glutamine-hydrolysing), EC 6.3.5.10
   4 H2O + Adenosyl cobyrinate diamide + 4 L-Glutamine + 4 ATP => adenosyl-cobyric acid + 4 H+ + 4 L-Glutamate + 4 Phosphate + 4 ADP  (cytoplasm)
   Genes: SAP1_RS33080

90. adenosylcobinamide-phosphate synthase, EC 6.3.1.10
   ATP + adenosyl-cobyric acid + 1-Aminopropan-2-ol => H+ + ADP + Phosphate + Adenosyl cobinamide  (cytoplasm)
   Genes: SAP1_RS33085

91. Adenosyl cobinamide kinase, EC 2.7.1.156
   ATP + Adenosyl cobinamide => Adenosyl cobinamide phosphate + ADP + H+  (cytoplasm)
   Genes: SAP1_RS31150

92. Adenosyl cobinamide phosphate guanyltransferase, EC 2.7.7.62
   GTP + H+ + Adenosyl cobinamide phosphate => Adenosine-GDP-cobinamide + Diphosphate  (cytoplasm)
   Genes: SAP1_RS31150

93. Adenosylcobalamin 5'-phosphate synthase, EC 2.7.8.26
   N1-(alpha-D-ribosyl)-5,6-dimethylbenzimidazole + Adenosine-GDP-cobinamide => Adenosylcobalamin + GMP + H+  (cytoplasm)
   Genes: SAP1_RS31120

94. Cobinamide adenyltransferase, EC 2.5.1.17
   H+ + ATP + Cobinamide <=> Adenosyl cobinamide + Inorganic triphosphate  (cytoplasm)
   Genes: SAP1_RS33065

95. adenosylcobinamide-phosphate synthase, EC 6.3.1.10
   D-1-Aminopropan-2-ol O-phosphate + adenosyl-cobyric acid + ATP => H+ + ADP + Phosphate + Adenosyl cobinamide phosphate  (cytoplasm)
   Genes: SAP1_RS33085

96. sirohydrochlorin cobaltochelatase, EC 4.99.1.3
   dihydrosirohydrochlorin + Co2+ => cobalt-precorrin 2 + 3 H+  (cytoplasm)
   Genes: SAP1_RS11260 or SAP1_RS33025

97. cobalt-precorrin-2 C20-methyltransferase, EC 2.1.1.151
   cobalt-precorrin 2 + S-Adenosyl-L-methionine => S-Adenosyl-L-homocysteine + cobalt-precorrin 3 + H+  (cytoplasm)
   Genes: SAP1_RS33055

98. cobalt-precorrin-3B C17-methyltransferase, EC 2.1.1.131
   S-Adenosyl-L-methionine + cobalt-precorrin 3 => cobalt-precorrin 4 + S-Adenosyl-L-homocysteine  (cytoplasm)
   Genes: SAP1_RS33035

99. cobalt-precorrin-4 C11-methyltransferase, EC 2.1.1.133
   cobalt-precorrin 4 + S-Adenosyl-L-methionine => cobalt-precorrin 5 + H+ + S-Adenosyl-L-homocysteine  (cytoplasm)
   Genes: SAP1_RS33045

100. cobalt-precorrin-5 C1-methyltransferase, EC 2.1.1.-
   cobalt-precorrin 5 + H2O + S-Adenosyl-L-methionine => H+ + Acetaldehyde + S-Adenosyl-L-homocysteine + cobalt-precorrin 6  (cytoplasm)
   Genes: SAP1_RS33035

101. cobalt-precorrin-6A reductase, EC 1.3.1.54
   Nicotinamide adenine dinucleotide phosphate - reduced + cobalt-precorrin 6 + H+ => Nicotinamide adenine dinucleotide phosphate + cobalt-dihydro-precorrin 6  (cytoplasm)
   Genes: SAP1_RS08520

102. sirohydrochlorin dehydrogenase (NAD), EC 1.3.1.76
   dihydrosirohydrochlorin + Nicotinamide adenine dinucleotide => sirohydrochlorin + Nicotinamide adenine dinucleotide - reduced + H+  (cytoplasm)
   Genes: SAP1_RS34990

Subsystem: Cofactor and Prosthetic Group Biosynthesis